Valine, leucine and isoleucine biosynthesis - Klebsiella michiganensis HKOPL1
KEGG pathway koy00290
Organism: Klebsiella michiganensis HKOPL1 (Prokaryotes > Bacteria > Enterobacteria > Klebsiella)
Genes are placed on KEGG's reference pathway by orthology. The organism may not use every step.
Class: Metabolism > Amino acid metabolism

[Valine/isoleucine biosynthesis, pyruvate => valine / 2-oxobutanoate => isoleucine (module M00019, complete in this genome)]
1. Pyruvate => (S)-2-Acetolactate. (S)-2-Acetolactate + CO2 <=> 2 Pyruvate (R00226, EC 2.2.1.6). Catalysed by acetolactate synthase I/II/III large subunit: J415_02300, J415_03315, J415_15200, J415_26850; acetolactate synthase I/III small subunit: J415_03320, ilvH (J415_26845); acetolactate synthase II small subunit: ilvM (J415_02295).
2. (S)-2-Acetolactate <=> 3-Hydroxy-3-methyl-2-oxobutanoic acid (R05071, EC 1.1.1.86). Catalysed by ketol-acid reductoisomerase: J415_02270.
3. 3-Hydroxy-3-methyl-2-oxobutanoic acid <=> (R)-2,3-Dihydroxy-3-methylbutanoate. (R)-2,3-Dihydroxy-3-methylbutanoate + NADP+ <=> 3-Hydroxy-3-methyl-2-oxobutanoic acid + NADPH + H+ (R04440, EC 1.1.1.86). Catalysed by ketol-acid reductoisomerase: J415_02270.
- Alternative to steps 2-3: (S)-2-Acetolactate => (R)-2,3-Dihydroxy-3-methylbutanoate. (R)-2,3-Dihydroxy-3-methylbutanoate + NADP+ <=> (S)-2-Acetolactate + NADPH + H+ (R04439, EC 1.1.1.86). Catalysed by ketol-acid reductoisomerase: J415_02270.
4. (R)-2,3-Dihydroxy-3-methylbutanoate => 3-Methyl-2-oxobutanoic acid. (R)-2,3-Dihydroxy-3-methylbutanoate <=> 3-Methyl-2-oxobutanoic acid + H2O (R04441, EC 4.2.1.9). Catalysed by dihydroxy-acid dehydratase: J415_02285.
5. 3-Methyl-2-oxobutanoic acid => L-Valine. L-Valine + 2-Oxoglutarate <=> 3-Methyl-2-oxobutanoic acid + L-Glutamate (R01214, EC 2.6.1.42). Catalysed by branched-chain amino acid aminotransferase: J415_02290, J415_21040.
6. New starting compound: 2-Oxobutanoate => (S)-2-Aceto-2-hydroxybutanoate. Pyruvate + 2-Oxobutanoate <=> (S)-2-Aceto-2-hydroxybutanoate + CO2 (R08648, EC 2.2.1.6). Catalysed by acetolactate synthase I/II/III large subunit: J415_02300, J415_03315, J415_15200, J415_26850; acetolactate synthase I/III small subunit: J415_03320, ilvH; acetolactate synthase II small subunit: ilvM.
7. (S)-2-Aceto-2-hydroxybutanoate <=> (R)-3-Hydroxy-3-methyl-2-oxopentanoate (R05069, EC 1.1.1.86). Catalysed by ketol-acid reductoisomerase: J415_02270.
8. (R)-3-Hydroxy-3-methyl-2-oxopentanoate <=> (R)-2,3-Dihydroxy-3-methylpentanoate. (R)-2,3-Dihydroxy-3-methylpentanoate + NADP+ <=> (R)-3-Hydroxy-3-methyl-2-oxopentanoate + NADPH + H+ (R05068, EC 1.1.1.86). Catalysed by ketol-acid reductoisomerase: J415_02270.
9. (R)-2,3-Dihydroxy-3-methylpentanoate => (S)-3-Methyl-2-oxopentanoic acid. (R)-2,3-Dihydroxy-3-methylpentanoate <=> (S)-3-Methyl-2-oxopentanoic acid + H2O (R05070, EC 4.2.1.9). Catalysed by dihydroxy-acid dehydratase: J415_02285.
10. (S)-3-Methyl-2-oxopentanoic acid => L-Isoleucine. L-Isoleucine + 2-Oxoglutarate <=> (S)-3-Methyl-2-oxopentanoic acid + L-Glutamate (R02199, EC 2.6.1.42). Catalysed by branched-chain amino acid aminotransferase: J415_02290, J415_21040.

[Leucine biosynthesis, 2-oxoisovalerate => 2-oxoisocaproate (module M00432, complete in this genome)]
1. 3-Methyl-2-oxobutanoic acid + Acetyl-CoA => alpha-Isopropylmalate. alpha-Isopropylmalate + CoA <=> Acetyl-CoA + 3-Methyl-2-oxobutanoic acid + H2O (R01213, EC 2.3.3.13). Catalysed by 2-isopropylmalate synthase: J415_09220, J415_26860.
2. alpha-Isopropylmalate <=> (2R,3S)-3-Isopropylmalate. alpha-Isopropylmalate <=> 2-Isopropylmaleate + H2O (R03968, EC 4.2.1.33). Catalysed by 3-isopropylmalate/(R)-2-methylmalate dehydratase large subunit: J415_26870; 3-isopropylmalate/(R)-2-methylmalate dehydratase small subunit: leuD (J415_26875). Then: (2R,3S)-3-Isopropylmalate <=> 2-Isopropylmaleate + H2O (R04001, EC 4.2.1.33). Catalysed by 3-isopropylmalate/(R)-2-methylmalate dehydratase large subunit: J415_26870; 3-isopropylmalate/(R)-2-methylmalate dehydratase small subunit: leuD.
3. (2R,3S)-3-Isopropylmalate => 4-Methyl-2-oxopentanoate. (2R,3S)-3-Isopropylmalate + NAD+ <=> (2S)-2-Isopropyl-3-oxosuccinate + NADH + H+ (R04426, EC 1.1.1.85). Catalysed by 3-isopropylmalate dehydrogenase: J415_26865. Then: 4-Methyl-2-oxopentanoate + CO2 <=> (2S)-2-Isopropyl-3-oxosuccinate (R01652). Non-enzymatic.

[Isoleucine biosynthesis, pyruvate => 2-oxobutanoate (module M00535, partly present)]
1. Pyruvate => (R)-2-Methylmalate. Reaction R07399. No gene is listed for this step.
2. (R)-2-Methylmalate => 2-Methylmaleate. (R)-2-Methylmalate <=> 2-Methylmaleate + H2O (R03896, EC 4.2.1.35). Catalysed by 3-isopropylmalate/(R)-2-methylmalate dehydratase large subunit: J415_26870; 3-isopropylmalate/(R)-2-methylmalate dehydratase small subunit: leuD.
3. 2-Methylmaleate => D-erythro-3-Methylmalate. 2-Methylmaleate + H2O <=> D-erythro-3-Methylmalate (R03898, EC 4.2.1.35). Catalysed by 3-isopropylmalate/(R)-2-methylmalate dehydratase large subunit: J415_26870; 3-isopropylmalate/(R)-2-methylmalate dehydratase small subunit: leuD.
4. D-erythro-3-Methylmalate => 2-Oxobutanoate. 2-Oxobutanoate + CO2 + NADH + H+ <=> D-erythro-3-Methylmalate + NAD+ (R00994, EC 1.1.1.85). Catalysed by 3-isopropylmalate dehydrogenase: J415_26865.

[Further reactions]
- L-Threonine => 2-Oxobutanoate. L-Threonine <=> 2-Oxobutanoate + Ammonia (R00996, EC 4.3.1.19). Catalysed by threonine dehydratase: J415_02280, J415_12985.
- 3-Methyl-2-oxobutanoic acid <=> L-Valine. L-Valine + Pyruvate <=> 3-Methyl-2-oxobutanoic acid + L-Alanine (R01215, EC 2.6.1.66). Catalysed by valine--pyruvate aminotransferase: avtA (J415_04095); alanine-synthesizing transaminase: J415_11220.
- L-Leucine <=> 4-Methyl-2-oxopentanoate. L-Leucine + 2-Oxoglutarate <=> 4-Methyl-2-oxopentanoate + L-Glutamate (R01090, EC 2.6.1.42). Catalysed by branched-chain amino acid aminotransferase: J415_02290, J415_21040.

[Modules complete in this genome]
- Valine/isoleucine biosynthesis, pyruvate => valine / 2-oxobutanoate => isoleucine (M00019)
- Isoleucine biosynthesis, threonine => 2-oxobutanoate => isoleucine (M00570)
- Leucine biosynthesis, 2-oxoisovalerate => 2-oxoisocaproate (M00432)
